One subsystem of AGORA2 Salmonella enterica subsp enterica serovar Enteritidis str 629164 26, a genome-scale metabolic model of Salmonella enterica subsp enterica serovar Enteritidis str 629164 26, version 2.01: 6 reactions and 12 genes.

1. Oxaloacetate Decarboxylase, EC 1.1.1.38, 1.1.1.40, 4.1.1.-, 4.1.1.3
   proton + Oxaloacetate -> Carbon dioxide + Pyruvate  (cytosol)
   Genes: (SEEE6426_RS32740 or SEEE6426_RS44860 or SEEE6426_RS38200) or (SEEE6426_RS44855 or SEEE6426_RS31755) or (SEEE6426_RS44850 or SEEE6426_RS31760)
   KEGG R00219; MetaNetX MNXR102097

2. Propanoate:CoA ligase (AMP-forming) irreversible
   ATP + proton + Propionate -> Propinol adenylate + Diphosphate  (cytosol)
   Genes: SEEE6426_RS29330

3. Propinol Adenylate:Coa Ligase (AMP-Forming) Ec:6.2.1.17 Ec:6.2.1.1
   Propinol adenylate + Coenzyme A <-> AMP + proton + Propanoyl-CoA  (cytosol)
   Genes: SEEE6426_RS29330
   MetaNetX MNXR5630

4. ATP:(R)-Glycerate 3-Phosphotransferase Ec:2.7.1.31
   ATP + D-glycerate -> 3-Phospho-D-glycerate + ADP + proton  (cytosol)
   Genes: SEEE6426_RS25745 or SEEE6426_RS42920 or SEEE6426_RS40150
   MetaNetX MNXR2756

5. Isocitrate:NADP+ Oxidoreductase (Decarboxylating) Ec:1.1.1.42
   Isocitrate + Nicotinamide adenine dinucleotide phosphate <-> oxalatosuccinate(3-) + proton + Nicotinamide adenine dinucleotide phosphate - reduced  (cytosol)
   Genes: SEEE6426_RS27855
   KEGG R01899; MetaNetX MNXR105340

6. Oxalosuccinate:NADP+ Oxidoreductase (Decarboxylating) Ec:1.1.1.42
   oxalatosuccinate(3-) + proton -> 2-Oxoglutarate + Carbon dioxide  (cytosol)
   Genes: SEEE6426_RS27855
   KEGG R00268; MetaNetX MNXR105305

Subsystem: Unassigned